Exchange and demand reactions in an organism or community that the file does not name
Subsystem of E_eligens (behzadk/ParaGEM), a genome-scale metabolic model of an organism or community that the file does not name. It holds 132 reactions.

Boundary reactions, extracellular space, both ways: D-Glucose; H2O; H+; 2 Hydroxymethyl phenol; 2-Phosphoglycolate; L-Leucine; 4-Aminobenzoate; L-Alanine; Chloride; L-alanine-D-glutamate-meso-2,6-diaminoheptanedioate-D-alanine; 5-Methylthio-D-ribose; L-Arabinose; L Arabinitol; Acetaldehyde; N-Acetyl-D-glucosamine; Acetate; Choline; Phosphate; Riboflavin; Ammonium; Adenine; L-Malate; D-Alanyl-D-alanine; D-Alanine; Glycine; L-Serine; L-Threonine; L-Arginine; AMP; Cys-Gly; Maltose; Maltotriose; Starch n=1200 repeat units (300 repeat units amylose, 900 repeat units amylopectin, corresponds to potatoe starch); Amylose (n=300 repeat units, alpha-1,4-glc); N-Acetyl-D-glucosamine(anhydrous)N-Acetylmuramic acid; Fe3+; Arbutin; L-Lysine; L-Aspartate; Potassium; L-Proline; Cellobiose; Methanol; Butyrate (n-C4:0); Benzoate; Calcium; 1,5-Diaminopentane; Magnesium; Mn2+; Co2+; Zinc; Formate; CO2; Coenzyme A; Cu2+; L-Cystathionine; L-Glutamate; Decanoate (n-C10:0); D-Lactate; D-Serine; D-Galacturonate; Ethanolamine; Ethanol; H2; Fe2+; Folate; D-Fructose; Galactitol; D-Glucosamine; D-Gluconate; D-Glucuronate; Glycine betaine; Glycolate; Glycogen (n=1500 repeat units) (glc alpha 1,4/6 glc); Glycerol; Guanine; Hydrogen sulfide; Protoheme; 4-Hydroxyphenylacetate; Hydroquinone; Hypoxanthine; Isocitrate; Indole 3 acetaldehyde; L-Isoleucine; Lactose; L-Lactate; D-Mannose 6-phosphate; Two linked disacharide pentapeptide murein units (uncrosslinked, middle of chain); Two disacharide linked murein units, pentapeptide crosslinked tetrapeptide (A2pm->D-ala) (middle of chain); Two disacharide linked murein units, pentapeptide corsslinked tripeptide (A2pm->A2pm) (middle of chain); Three linked disacharide pentapeptide murein units (uncrosslinked, middle of chain); Three disacharide linked murein units (pentapeptide crosslinked tetrapeptide (A2pm->D-ala) tetrapeptide corsslinked tetrapeptide (A2pm->D-ala)) (middle of chain); Two disacharide linked murein units, tetrapeptide corsslinked tetrapeptide (A2pm->D-ala) (middle of chain); Three disacharide linked murein units (tetrapeptide crosslinked tetrapeptide (A2pm->D-ala) & tetrapeptide corsslinked tetrapeptide (A2pm->D-ala)) (middle of chain); Two linked disacharide pentapeptide and tetrapeptide murein units (uncrosslinked, middle of chain); Two linked disacharide tetrapeptide murein units (uncrosslinked, middle of chain); Two linked disacharide tetrapeptide and tripeptide murein units (uncrosslinked, middle of chain); Two linked disacharide pentapeptide and tripeptide murein units (uncrosslinked, middle of chain); Melibiose; Molybdate; Undecaprenyl-diphospho-N-acetylmuramoyl-(N-acetylglucosamine)-L-ala-D-glu-meso-2,6-diaminopimeloyl-D-ala-D-ala; Undecaprenyl diphosphate; Nitrous oxide; Nitrogen; NMN; Nitrite; Nitrate; Undecaprenyl diphosphate galactose-rhamnose-mannose-abequose-acetyl; Octanoate (n-C8:0); (R)-Pantothenate; Propionate (n-C3:0); Pullulan (n=1200 repeat units, alpha-1,4 and alph-1,6 bounds); Pyruvate; Sulfate; L-Valine; Raffinose; Spermidine; L-Rhamnose; Salicin; D-Sorbitol; Sulfite; Sulfur; Sucrose; Thiosulfate; Undecaprenyl phosphate; Uracil; Xanthine; D-Xylose.

Boundary reactions, cytosol, leaves the system: 4-Hydroxy-benzyl alcohol; 5'-deoxyribose; Molybdate; (2R,4S)-2-methyl-2,3,3,4-tetrahydroxytetrahydrofuran.